A KEGG organism pathway
Organism: Cupriavidus necator H16 (Prokaryotes > Bacteria > Betaproteobacteria > Cupriavidus)
Projected from a reference pathway through KEGG orthologs, so not all of it need apply to this organism.

## Reaction sequence 1
Step 1: Acetyl-[acyl-carrier protein] + Malonyl-[acyl-carrier protein] => Acetoacetyl-[acp]. Acetyl-[acyl-carrier protein] + Malonyl-[acyl-carrier protein] <=> Acetoacetyl-[acp] + CO2 + Acyl-carrier protein (R04355, EC 2.3.1.179, 2.3.1.41). Catalysed by 3-oxoacyl-[acyl-carrier-protein] synthase I: fabB (H16_B1667); 3-oxoacyl-[acyl-carrier-protein] synthase II: fabF (H16_A2565).
Step 2: Acetoacetyl-[acp] => (3R)-3-Hydroxybutanoyl-[acyl-carrier protein]. (3R)-3-Hydroxybutanoyl-[acyl-carrier protein] + NADP+ <=> Acetoacetyl-[acp] + NADPH + H+ (R04533, EC 1.1.1.100). Catalysed by 3-oxoacyl-[acyl-carrier protein] reductase: h16_A0743 (H16_A0743), h16_A0849 (H16_A0849), h16_A0931 (H16_A0931), h16_A1287 (H16_A1287), h16_A2473 (H16_A2473), fabG (H16_A2567), h16_A3164 (H16_A3164), h16_B0101 (H16_B0101), h16_B0361 (H16_B0361), h16_B0385 (H16_B0385), h16_B1834 (H16_B1834), h16_B2510 (H16_B2510).
Step 3: (3R)-3-Hydroxybutanoyl-[acyl-carrier protein] => But-2-enoyl-[acyl-carrier protein]. (3R)-3-Hydroxybutanoyl-[acyl-carrier protein] <=> But-2-enoyl-[acyl-carrier protein] + H2O (R04428, EC 4.2.1.59). Catalysed by 3-hydroxyacyl-[acyl-carrier-protein] dehydratase: h16_A2044 (H16_A2044).
Step 4: But-2-enoyl-[acyl-carrier protein] => Butyryl-[acp]. Butyryl-[acp] + NAD+ <=> But-2-enoyl-[acyl-carrier protein] + NADH + H+ (R04429, EC 1.3.1.9). Catalysed by enoyl-[acyl-carrier protein] reductase I: fabI1 (H16_A2410), fabI2 (H16_B1629). Alternatively: Butyryl-[acp] + NADP+ <=> But-2-enoyl-[acyl-carrier protein] + NADPH + H+ (R04430, EC 1.3.1.10). Catalysed by enoyl-[acyl-carrier protein] reductase I: fabI1, fabI2.
Step 5: Butyryl-[acp] + Malonyl-[acyl-carrier protein] => 3-Oxohexanoyl-[acp]. Butyryl-[acp] + Malonyl-[acyl-carrier protein] <=> 3-Oxohexanoyl-[acp] + CO2 + Acyl-carrier protein (R04952, EC 2.3.1.179, 2.3.1.41). Catalysed by 3-oxoacyl-[acyl-carrier-protein] synthase I: fabB; 3-oxoacyl-[acyl-carrier-protein] synthase II: fabF.
Step 6: 3-Oxohexanoyl-[acp] => (3R)-3-Hydroxyhexanoyl-[acyl-carrier protein]. (3R)-3-Hydroxyhexanoyl-[acyl-carrier protein] + NADP+ <=> 3-Oxohexanoyl-[acp] + NADPH + H+ (R04953, EC 1.1.1.100). Catalysed by 3-oxoacyl-[acyl-carrier protein] reductase: h16_A0743, h16_A0849, h16_A0931, h16_A1287, h16_A2473, fabG, h16_A3164, h16_B0101, h16_B0361, h16_B0385, h16_B1834, h16_B2510.
Step 7: (3R)-3-Hydroxyhexanoyl-[acyl-carrier protein] => trans-Hex-2-enoyl-[acp]. (3R)-3-Hydroxyhexanoyl-[acyl-carrier protein] <=> trans-Hex-2-enoyl-[acp] + H2O (R04954, EC 4.2.1.59). Catalysed by 3-hydroxyacyl-[acyl-carrier-protein] dehydratase: h16_A2044.
Step 8: trans-Hex-2-enoyl-[acp] => Hexanoyl-[acp]. Hexanoyl-[acp] + NAD+ <=> trans-Hex-2-enoyl-[acp] + NADH + H+ (R04955, EC 1.3.1.9). Catalysed by enoyl-[acyl-carrier protein] reductase I: fabI1, fabI2. Alternatively: Hexanoyl-[acp] + NADP+ <=> trans-Hex-2-enoyl-[acp] + NADPH + H+ (R04956, EC 1.3.1.10). Catalysed by enoyl-[acyl-carrier protein] reductase I: fabI1, fabI2.
Step 9: Hexanoyl-[acp] + Malonyl-[acyl-carrier protein] => 3-Oxooctanoyl-[acp]. Hexanoyl-[acp] + Malonyl-[acyl-carrier protein] <=> 3-Oxooctanoyl-[acp] + CO2 + Acyl-carrier protein (R04957, EC 2.3.1.179, 2.3.1.41). Catalysed by 3-oxoacyl-[acyl-carrier-protein] synthase I: fabB; 3-oxoacyl-[acyl-carrier-protein] synthase II: fabF.
Step 10: 3-Oxooctanoyl-[acp] => (3R)-3-Hydroxyoctanoyl-[acyl-carrier protein]. (3R)-3-Hydroxyoctanoyl-[acyl-carrier protein] + NADP+ <=> 3-Oxooctanoyl-[acp] + NADPH + H+ (R04536, EC 1.1.1.100). Catalysed by 3-oxoacyl-[acyl-carrier protein] reductase: h16_A0743, h16_A0849, h16_A0931, h16_A1287, h16_A2473, fabG, h16_A3164, h16_B0101, h16_B0361, h16_B0385, h16_B1834, h16_B2510.
Step 11: (3R)-3-Hydroxyoctanoyl-[acyl-carrier protein] => trans-Oct-2-enoyl-[acp]. (3R)-3-Hydroxyoctanoyl-[acyl-carrier protein] <=> trans-Oct-2-enoyl-[acp] + H2O (R04537, EC 4.2.1.59). Catalysed by 3-hydroxyacyl-[acyl-carrier-protein] dehydratase: h16_A2044.
Step 12: trans-Oct-2-enoyl-[acp] => Octanoyl-[acp]. Octanoyl-[acp] + NAD+ <=> trans-Oct-2-enoyl-[acp] + NADH + H+ (R04958, EC 1.3.1.9). Catalysed by enoyl-[acyl-carrier protein] reductase I: fabI1, fabI2. Alternatively: Octanoyl-[acp] + NADP+ <=> trans-Oct-2-enoyl-[acp] + NADPH + H+ (R04959, EC 1.3.1.10). Catalysed by enoyl-[acyl-carrier protein] reductase I: fabI1, fabI2.
Step 13: Octanoyl-[acp] + Malonyl-[acyl-carrier protein] => 3-Oxodecanoyl-[acp]. Octanoyl-[acp] + Malonyl-[acyl-carrier protein] <=> 3-Oxodecanoyl-[acp] + CO2 + Acyl-carrier protein (R04960, EC 2.3.1.179, 2.3.1.41). Catalysed by 3-oxoacyl-[acyl-carrier-protein] synthase I: fabB; 3-oxoacyl-[acyl-carrier-protein] synthase II: fabF.
Step 14: 3-Oxodecanoyl-[acp] => (3R)-3-Hydroxydecanoyl-[acyl-carrier protein]. (3R)-3-Hydroxydecanoyl-[acyl-carrier protein] + NADP+ <=> 3-Oxodecanoyl-[acp] + NADPH (R04534, EC 1.1.1.100). Catalysed by 3-oxoacyl-[acyl-carrier protein] reductase: h16_A0743, h16_A0849, h16_A0931, h16_A1287, h16_A2473, fabG, h16_A3164, h16_B0101, h16_B0361, h16_B0385, h16_B1834, h16_B2510.
Step 15: (3R)-3-Hydroxydecanoyl-[acyl-carrier protein] => trans-Dec-2-enoyl-[acp]. (3R)-3-Hydroxydecanoyl-[acyl-carrier protein] <=> trans-Dec-2-enoyl-[acp] + H2O (R04535, EC 4.2.1.59). Catalysed by 3-hydroxyacyl-[acyl-carrier-protein] dehydratase: h16_A2044.
Step 16: trans-Dec-2-enoyl-[acp] => Decanoyl-[acp]. Decanoyl-[acp] + NAD+ <=> trans-Dec-2-enoyl-[acp] + NADH + H+ (R04961, EC 1.3.1.9). Catalysed by enoyl-[acyl-carrier protein] reductase I: fabI1, fabI2. Alternatively: Decanoyl-[acp] + NADP+ <=> trans-Dec-2-enoyl-[acp] + NADPH + H+ (R04962, EC 1.3.1.10). Catalysed by enoyl-[acyl-carrier protein] reductase I: fabI1, fabI2.
Step 17: Decanoyl-[acp] + Malonyl-[acyl-carrier protein] => 3-Oxododecanoyl-[acp]. Decanoyl-[acp] + Malonyl-[acyl-carrier protein] <=> 3-Oxododecanoyl-[acp] + CO2 + Acyl-carrier protein (R04963, EC 2.3.1.179, 2.3.1.41). Catalysed by 3-oxoacyl-[acyl-carrier-protein] synthase I: fabB; 3-oxoacyl-[acyl-carrier-protein] synthase II: fabF.
Step 18: 3-Oxododecanoyl-[acp] => (3R)-3-Hydroxydodecanoyl-[acyl-carrier protein]. (3R)-3-Hydroxydodecanoyl-[acyl-carrier protein] + NADP+ <=> 3-Oxododecanoyl-[acp] + NADPH + H+ (R04964, EC 1.1.1.100). Catalysed by 3-oxoacyl-[acyl-carrier protein] reductase: h16_A0743, h16_A0849, h16_A0931, h16_A1287, h16_A2473, fabG, h16_A3164, h16_B0101, h16_B0361, h16_B0385, h16_B1834, h16_B2510.
Step 19: (3R)-3-Hydroxydodecanoyl-[acyl-carrier protein] => trans-Dodec-2-enoyl-[acp]. (3R)-3-Hydroxydodecanoyl-[acyl-carrier protein] <=> trans-Dodec-2-enoyl-[acp] + H2O (R04965, EC 4.2.1.59). Catalysed by 3-hydroxyacyl-[acyl-carrier-protein] dehydratase: h16_A2044.
Step 20: trans-Dodec-2-enoyl-[acp] => Dodecanoyl-[acyl-carrier protein]. Dodecanoyl-[acyl-carrier protein] + NAD+ <=> trans-Dodec-2-enoyl-[acp] + NADH + H+ (R04724, EC 1.3.1.9). Catalysed by enoyl-[acyl-carrier protein] reductase I: fabI1, fabI2. Alternatively: Dodecanoyl-[acyl-carrier protein] + NADP+ <=> trans-Dodec-2-enoyl-[acp] + NADPH + H+ (R04725, EC 1.3.1.10). Catalysed by enoyl-[acyl-carrier protein] reductase I: fabI1, fabI2.
Step 21: Dodecanoyl-[acyl-carrier protein] + Malonyl-[acyl-carrier protein] => 3-Oxotetradecanoyl-[acp]. Dodecanoyl-[acyl-carrier protein] + Malonyl-[acyl-carrier protein] <=> 3-Oxotetradecanoyl-[acp] + CO2 + Acyl-carrier protein (R04726, EC 2.3.1.179, 2.3.1.41). Catalysed by 3-oxoacyl-[acyl-carrier-protein] synthase I: fabB; 3-oxoacyl-[acyl-carrier-protein] synthase II: fabF.
Step 22: 3-Oxotetradecanoyl-[acp] => (3R)-3-Hydroxytetradecanoyl-[acyl-carrier protein]. (3R)-3-Hydroxytetradecanoyl-[acyl-carrier protein] + NADP+ <=> 3-Oxotetradecanoyl-[acp] + NADPH + H+ (R04566, EC 1.1.1.100). Catalysed by 3-oxoacyl-[acyl-carrier protein] reductase: h16_A0743, h16_A0849, h16_A0931, h16_A1287, h16_A2473, fabG, h16_A3164, h16_B0101, h16_B0361, h16_B0385, h16_B1834, h16_B2510.
Step 23: (3R)-3-Hydroxytetradecanoyl-[acyl-carrier protein] => trans-Tetradec-2-enoyl-[acp]. (3R)-3-Hydroxytetradecanoyl-[acyl-carrier protein] <=> trans-Tetradec-2-enoyl-[acp] + H2O (R04568, EC 4.2.1.59). Catalysed by 3-hydroxyacyl-[acyl-carrier-protein] dehydratase: h16_A2044.
Step 24: trans-Tetradec-2-enoyl-[acp] => Tetradecanoyl-[acp]. Tetradecanoyl-[acp] + NAD+ <=> trans-Tetradec-2-enoyl-[acp] + NADH + H+ (R04966, EC 1.3.1.9). Catalysed by enoyl-[acyl-carrier protein] reductase I: fabI1, fabI2. Alternatively: Tetradecanoyl-[acp] + NADP+ <=> trans-Tetradec-2-enoyl-[acp] + NADPH + H+ (R04967, EC 1.3.1.10). Catalysed by enoyl-[acyl-carrier protein] reductase I: fabI1, fabI2.
Step 25: Tetradecanoyl-[acp] + Malonyl-[acyl-carrier protein] => 3-Oxohexadecanoyl-[acp]. Tetradecanoyl-[acp] + Malonyl-[acyl-carrier protein] <=> 3-Oxohexadecanoyl-[acp] + CO2 + Acyl-carrier protein (R04968, EC 2.3.1.179, 2.3.1.41). Catalysed by 3-oxoacyl-[acyl-carrier-protein] synthase I: fabB; 3-oxoacyl-[acyl-carrier-protein] synthase II: fabF.
Step 26: 3-Oxohexadecanoyl-[acp] => (3R)-3-Hydroxypalmitoyl-[acyl-carrier protein]. (3R)-3-Hydroxypalmitoyl-[acyl-carrier protein] + NADP+ <=> 3-Oxohexadecanoyl-[acp] + NADPH + H+ (R04543, EC 1.1.1.100). Catalysed by 3-oxoacyl-[acyl-carrier protein] reductase: h16_A0743, h16_A0849, h16_A0931, h16_A1287, h16_A2473, fabG, h16_A3164, h16_B0101, h16_B0361, h16_B0385, h16_B1834, h16_B2510.
Step 27: (3R)-3-Hydroxypalmitoyl-[acyl-carrier protein] => trans-Hexadec-2-enoyl-[acp]. (3R)-3-Hydroxypalmitoyl-[acyl-carrier protein] <=> trans-Hexadec-2-enoyl-[acp] + H2O (R04544, EC 4.2.1.59). Catalysed by 3-hydroxyacyl-[acyl-carrier-protein] dehydratase: h16_A2044.
Step 28: trans-Hexadec-2-enoyl-[acp] => Hexadecanoyl-[acp]. Hexadecanoyl-[acp] + NAD+ <=> trans-Hexadec-2-enoyl-[acp] + NADH + H+ (R04969, EC 1.3.1.9). Catalysed by enoyl-[acyl-carrier protein] reductase I: fabI1, fabI2. Alternatively: Hexadecanoyl-[acp] + NADP+ <=> trans-Hexadec-2-enoyl-[acp] + NADPH + H+ (R04970, EC 1.3.1.10). Catalysed by enoyl-[acyl-carrier protein] reductase I: fabI1, fabI2.

## Reaction sequence 2
Step 1: Palmitoyl-CoA => trans-Hexadec-2-enoyl-CoA. Palmitoyl-CoA + FAD <=> trans-Hexadec-2-enoyl-CoA + FADH2 (R01279, EC 1.3.8.7, 1.3.8.8). Catalysed by acyl-CoA dehydrogenase: h16_A0101 (H16_A0101), h16_A1091 (H16_A1091), abmD (H16_A2458), h16_A2596 (H16_A2596), h16_B0014 (H16_B0014), h16_B0683 (H16_B0683), h16_B0703 (H16_B0703), h16_B0721 (H16_B0721), h16_B0722 (H16_B0722), h16_B0913 (H16_B0913), h16_B1367 (H16_B1367), h16_B1826 (H16_B1826), h16_B2157 (H16_B2157), PHG222; long-chain-acyl-CoA dehydrogenase: h16_A1291 (H16_A1291), h16_B0580 (H16_B0580), h16_B0699 (H16_B0699).
Step 2: trans-Hexadec-2-enoyl-CoA <=> (S)-3-Hydroxyhexadecanoyl-CoA. (S)-3-Hydroxyhexadecanoyl-CoA <=> trans-Hexadec-2-enoyl-CoA + H2O (R04738, EC 4.2.1.17). Catalysed by enoyl-CoA hydratase: H16_A1889, h16_A3307 (H16_A3307).
Step 3: (S)-3-Hydroxyhexadecanoyl-CoA <=> 3-Oxopalmitoyl-CoA. (S)-3-Hydroxyhexadecanoyl-CoA + NAD+ <=> 3-Oxopalmitoyl-CoA + NADH + H+ (R04737, EC 1.1.1.35). Catalysed by 3-hydroxyacyl-CoA dehydrogenase: h16_A0461 (H16_A0461), h16_A1526 (H16_A1526), h16_B0724 (H16_B0724).
Step 4: 3-Oxopalmitoyl-CoA <=> Tetradecanoyl-CoA + Acetyl-CoA. Tetradecanoyl-CoA + Acetyl-CoA <=> CoA + 3-Oxopalmitoyl-CoA (R03991, EC 2.3.1.16). Catalysed by acetyl-CoA acyltransferase: h16_A1528 (H16_A1528), h16_A1887 (H16_A1887), h16_B0662 (H16_B0662), h16_B0668 (H16_B0668), h16_B0759 (H16_B0759), h16_A0462 (H16_A0462), h16_A1290 (H16_A1290).
Step 5: Tetradecanoyl-CoA => trans-Tetradec-2-enoyl-CoA. Tetradecanoyl-CoA + FAD <=> trans-Tetradec-2-enoyl-CoA + FADH2 (R03990, EC 1.3.8.7, 1.3.8.8). Catalysed by acyl-CoA dehydrogenase: h16_A0101, h16_A1091, abmD, h16_A2596, h16_B0014, h16_B0683, h16_B0703, h16_B0721, h16_B0722, h16_B0913, h16_B1367, h16_B1826, h16_B2157, PHG222; long-chain-acyl-CoA dehydrogenase: h16_A1291, h16_B0580, h16_B0699.
Step 6: trans-Tetradec-2-enoyl-CoA <=> (S)-3-Hydroxytetradecanoyl-CoA. (S)-3-Hydroxytetradecanoyl-CoA <=> trans-Tetradec-2-enoyl-CoA + H2O (R04740, EC 4.2.1.17). Catalysed by enoyl-CoA hydratase: H16_A1889, h16_A3307.
Step 7: (S)-3-Hydroxytetradecanoyl-CoA <=> 3-Oxotetradecanoyl-CoA. (S)-3-Hydroxytetradecanoyl-CoA + NAD+ <=> 3-Oxotetradecanoyl-CoA + NADH (R04739, EC 1.1.1.35). Catalysed by 3-hydroxyacyl-CoA dehydrogenase: h16_A0461, h16_A1526, h16_B0724.
Step 8: 3-Oxotetradecanoyl-CoA <=> Lauroyl-CoA + Acetyl-CoA. Lauroyl-CoA + Acetyl-CoA <=> CoA + 3-Oxotetradecanoyl-CoA (R03858, EC 2.3.1.16). Catalysed by acetyl-CoA acyltransferase: h16_A1528, h16_A1887, h16_B0662, h16_B0668, h16_B0759, h16_A0462, h16_A1290.
Step 9: Lauroyl-CoA => 2-trans-Dodecenoyl-CoA. Lauroyl-CoA + FAD <=> 2-trans-Dodecenoyl-CoA + FADH2 (R03857, EC 1.3.8.7, 1.3.8.8). Catalysed by acyl-CoA dehydrogenase: h16_A0101, h16_A1091, abmD, h16_A2596, h16_B0014, h16_B0683, h16_B0703, h16_B0721, h16_B0722, h16_B0913, h16_B1367, h16_B1826, h16_B2157, PHG222; long-chain-acyl-CoA dehydrogenase: h16_A1291, h16_B0580, h16_B0699.
Step 10: 2-trans-Dodecenoyl-CoA <=> (S)-3-Hydroxydodecanoyl-CoA. (S)-3-Hydroxydodecanoyl-CoA <=> 2-trans-Dodecenoyl-CoA + H2O (R04170, EC 4.2.1.17). Catalysed by enoyl-CoA hydratase: H16_A1889, h16_A3307.
Step 11: (S)-3-Hydroxydodecanoyl-CoA <=> 3-Oxododecanoyl-CoA. (S)-3-Hydroxydodecanoyl-CoA + NAD+ <=> 3-Oxododecanoyl-CoA + NADH + H+ (R04741, EC 1.1.1.35). Catalysed by 3-hydroxyacyl-CoA dehydrogenase: h16_A0461, h16_A1526, h16_B0724.
Step 12: 3-Oxododecanoyl-CoA <=> Decanoyl-CoA + Acetyl-CoA. Decanoyl-CoA + Acetyl-CoA <=> CoA + 3-Oxododecanoyl-CoA (R04742, EC 2.3.1.16). Catalysed by acetyl-CoA acyltransferase: h16_A1528, h16_A1887, h16_B0662, h16_B0668, h16_B0759, h16_A0462, h16_A1290.
Step 13: Decanoyl-CoA => trans-Dec-2-enoyl-CoA. Decanoyl-CoA + FAD <=> trans-Dec-2-enoyl-CoA + FADH2 (R04754, EC 1.3.8.7, 1.3.8.8). Catalysed by acyl-CoA dehydrogenase: h16_A0101, h16_A1091, abmD, h16_A2596, h16_B0014, h16_B0683, h16_B0703, h16_B0721, h16_B0722, h16_B0913, h16_B1367, h16_B1826, h16_B2157, PHG222; long-chain-acyl-CoA dehydrogenase: h16_A1291, h16_B0580, h16_B0699.
Step 14: trans-Dec-2-enoyl-CoA <=> (S)-Hydroxydecanoyl-CoA. (S)-Hydroxydecanoyl-CoA <=> trans-Dec-2-enoyl-CoA + H2O (R04744, EC 4.2.1.17). Catalysed by enoyl-CoA hydratase: H16_A1889, h16_A3307.
Step 15: (S)-Hydroxydecanoyl-CoA <=> 3-Oxodecanoyl-CoA. (S)-Hydroxydecanoyl-CoA + NAD+ <=> 3-Oxodecanoyl-CoA + NADH + H+ (R04743, EC 1.1.1.35). Catalysed by 3-hydroxyacyl-CoA dehydrogenase: h16_A0461, h16_A1526, h16_B0724.
Step 16: 3-Oxodecanoyl-CoA <=> Octanoyl-CoA + Acetyl-CoA. Octanoyl-CoA + Acetyl-CoA <=> CoA + 3-Oxodecanoyl-CoA (R03778, EC 2.3.1.16). Catalysed by acetyl-CoA acyltransferase: h16_A1528, h16_A1887, h16_B0662, h16_B0668, h16_B0759, h16_A0462, h16_A1290.
Step 17: Octanoyl-CoA => trans-Oct-2-enoyl-CoA. Octanoyl-CoA + FAD <=> trans-Oct-2-enoyl-CoA + FADH2 (R03777, EC 1.3.8.7, 1.3.8.8). Catalysed by acyl-CoA dehydrogenase: h16_A0101, h16_A1091, abmD, h16_A2596, h16_B0014, h16_B0683, h16_B0703, h16_B0721, h16_B0722, h16_B0913, h16_B1367, h16_B1826, h16_B2157, PHG222; long-chain-acyl-CoA dehydrogenase: h16_A1291, h16_B0580, h16_B0699.
Step 18: trans-Oct-2-enoyl-CoA <=> (S)-3-Hydroxyoctanoyl-CoA. (S)-3-Hydroxyoctanoyl-CoA <=> trans-Oct-2-enoyl-CoA + H2O (R04746, EC 4.2.1.17). Catalysed by enoyl-CoA hydratase: H16_A1889, h16_A3307.
Step 19: (S)-3-Hydroxyoctanoyl-CoA <=> 3-Oxooctanoyl-CoA. (S)-3-Hydroxyoctanoyl-CoA + NAD+ <=> 3-Oxooctanoyl-CoA + NADH + H+ (R04745, EC 1.1.1.35). Catalysed by 3-hydroxyacyl-CoA dehydrogenase: h16_A0461, h16_A1526, h16_B0724.
Step 20: 3-Oxooctanoyl-CoA <=> Hexanoyl-CoA + Acetyl-CoA. Hexanoyl-CoA + Acetyl-CoA <=> CoA + 3-Oxooctanoyl-CoA (R04747, EC 2.3.1.16). Catalysed by acetyl-CoA acyltransferase: h16_A1528, h16_A1887, h16_B0662, h16_B0668, h16_B0759, h16_A0462, h16_A1290.
Step 21: Hexanoyl-CoA => trans-Hex-2-enoyl-CoA. Hexanoyl-CoA + FAD <=> trans-Hex-2-enoyl-CoA + FADH2 (R04751, EC 1.3.8.1, 1.3.8.7, 1.3.8.8). Catalysed by butyryl-CoA dehydrogenase: h16_A0172 (H16_A0172), h16_B0752 (H16_B0752), h16_B0850 (H16_B0850); acyl-CoA dehydrogenase: h16_A0101, h16_A1091, abmD, h16_A2596, h16_B0014, h16_B0683, h16_B0703, h16_B0721, h16_B0722, h16_B0913, h16_B1367, h16_B1826, h16_B2157, PHG222; long-chain-acyl-CoA dehydrogenase: h16_A1291, h16_B0580, h16_B0699.
Step 22: trans-Hex-2-enoyl-CoA <=> (S)-Hydroxyhexanoyl-CoA. (S)-Hydroxyhexanoyl-CoA <=> trans-Hex-2-enoyl-CoA + H2O (R04749, EC 4.2.1.17). Catalysed by enoyl-CoA hydratase: H16_A1889, h16_A3307.
Step 23: (S)-Hydroxyhexanoyl-CoA <=> 3-Oxohexanoyl-CoA. (S)-Hydroxyhexanoyl-CoA + NAD+ <=> 3-Oxohexanoyl-CoA + NADH + H+ (R04748, EC 1.1.1.35). Catalysed by 3-hydroxyacyl-CoA dehydrogenase: h16_A0461, h16_A1526, h16_B0724.
Step 24: 3-Oxohexanoyl-CoA <=> Butanoyl-CoA + Acetyl-CoA. Acetyl-CoA + Butanoyl-CoA <=> CoA + 3-Oxohexanoyl-CoA (R01177, EC 2.3.1.16, 2.3.1.9). Catalysed by acetyl-CoA C-acetyltransferase: h16_A0170 (H16_A0170), h16_A0867 (H16_A0867), h16_A0868 (H16_A0868), h16_A0872 (H16_A0872), h16_A1297 (H16_A1297), phaA (H16_A1438), bktB (H16_A1445), h16_A1528, h16_A1713 (H16_A1713), h16_A1720 (H16_A1720), h16_A1887, h16_A2148 (H16_A2148), h16_B0380 (H16_B0380), h16_B0381 (H16_B0381), h16_B0406 (H16_B0406), h16_B0662, h16_B0668, h16_B0759, h16_B1369 (H16_B1369), h16_B1771 (H16_B1771); acetyl-CoA acyltransferase: h16_A1528, h16_A1887, h16_B0662, h16_B0668, h16_B0759, h16_A0462, h16_A1290.
Step 25: Butanoyl-CoA <=> Crotonoyl-CoA. Butanoyl-CoA + FAD <=> FADH2 + Crotonoyl-CoA (R01175, EC 1.3.8.1, 1.3.8.7). Catalysed by butyryl-CoA dehydrogenase: h16_A0172, h16_B0752, h16_B0850; acyl-CoA dehydrogenase: h16_A0101, h16_A1091, abmD, h16_A2596, h16_B0014, h16_B0683, h16_B0703, h16_B0721, h16_B0722, h16_B0913, h16_B1367, h16_B1826, h16_B2157, PHG222.
Step 26: Crotonoyl-CoA <=> (S)-3-Hydroxybutanoyl-CoA. (S)-3-Hydroxybutanoyl-CoA <=> Crotonoyl-CoA + H2O (R03026, EC 4.2.1.17). Catalysed by enoyl-CoA hydratase: H16_A1889, h16_A3307.
Step 27: (S)-3-Hydroxybutanoyl-CoA <=> Acetoacetyl-CoA. (S)-3-Hydroxybutanoyl-CoA + NAD+ <=> Acetoacetyl-CoA + NADH + H+ (R01975, EC 1.1.1.35). Catalysed by 3-hydroxyacyl-CoA dehydrogenase: h16_A0461, h16_A1526, h16_B0724.
Step 28: Acetoacetyl-CoA <=> Acetyl-CoA. 2 Acetyl-CoA <=> CoA + Acetoacetyl-CoA (R00238, EC 2.3.1.16, 2.3.1.9). Catalysed by acetyl-CoA C-acetyltransferase: h16_A0170, h16_A0867, h16_A0868, h16_A0872, h16_A1297, phaA, bktB, h16_A1528, h16_A1713, h16_A1720, h16_A1887, h16_A2148, h16_B0380, h16_B0381, h16_B0406, h16_B0662, h16_B0668, h16_B0759, h16_B1369, h16_B1771; acetyl-CoA acyltransferase: h16_A1528, h16_A1887, h16_B0662, h16_B0668, h16_B0759, h16_A0462, h16_A1290.

## Reaction sequence 3 (genes listed for only part of it)
Step 1: Acetyl-CoA => Malonyl-CoA. ATP + Acetyl-CoA + HCO3- <=> ADP + Orthophosphate + Malonyl-CoA (R00742, EC 6.4.1.2). Catalysed by acetyl-CoA carboxylase, biotin carboxylase subunit: accC2 (H16_A3172); acetyl-CoA carboxylase carboxyl transferase subunit alpha: accA1 (H16_A1223); acetyl-CoA carboxylase carboxyl transferase subunit beta: accD (H16_A2611); acetyl-CoA carboxylase biotin carboxyl carrier protein: accB (H16_A3171); acetyl-CoA/propionyl-CoA/long-chain acyl-CoA carboxylase, biotin carboxylase, biotin carboxyl carrier protein: h16_B1757 (H16_B1757).
Step 2: Malonyl-CoA => Malonyl-[acyl-carrier protein]. Malonyl-CoA + Acyl-carrier protein <=> CoA + Malonyl-[acyl-carrier protein] (R01626, EC 2.3.1.39). Catalysed by [acyl-carrier-protein] S-malonyltransferase: fabD (H16_A2568).
Step 3: From the substrate of step 1: Acetyl-CoA => Acetyl-[acyl-carrier protein]. Reaction R01624. No gene is listed for this step.
Step 4: Acetyl-[acyl-carrier protein] + Malonyl-[acyl-carrier protein] => Acetoacetyl-[acp]. Reaction R04355 (fabB, fabF), as in step 1 of reaction sequence 1.
* Alternative to steps 3-4: Acetyl-CoA + Malonyl-[acyl-carrier protein] => Acetoacetyl-[acp]. Acetyl-CoA + Malonyl-[acyl-carrier protein] <=> Acetoacetyl-[acp] + CoA + CO2 (R10707, EC 2.3.1.180). Catalysed by 3-oxoacyl-[acyl-carrier-protein] synthase III: fabH (H16_A2569).

## Further reactions
* Hexadecanoic acid => Palmitoyl-CoA. ATP + Hexadecanoic acid + CoA <=> AMP + Palmitoyl-CoA + Diphosphate (R01280, EC 6.2.1.3). Catalysed by long-chain-fatty-acid---CoA ligase: h16_A0285 (H16_A0285), h16_A1295 (H16_A1295), h16_A2150 (H16_A2150), h16_A2947 (H16_A2947), fadD3 (H16_A3288), h16_A3351 (H16_A3351), h16_B0677 (H16_B0677), h16_B1373 (H16_B1373), fadD1 (PHG399).
* Hexadecanoyl-[acp] => 3-Oxostearoyl-[acp]. Hexadecanoyl-[acp] + Malonyl-[acyl-carrier protein] <=> 3-Oxostearoyl-[acp] + Acyl-carrier protein + CO2 (R07762, EC 2.3.1.179, 2.3.1.41). Catalysed by 3-oxoacyl-[acyl-carrier-protein] synthase I: fabB; 3-oxoacyl-[acyl-carrier-protein] synthase II: fabF.
* 3-Oxostearoyl-[acp] => (3R)-3-Hydroxyoctadecanoyl-[acyl-carrier protein]. 3-Oxostearoyl-[acp] + NADPH + H+ <=> (3R)-3-Hydroxyoctadecanoyl-[acyl-carrier protein] + NADP+ (R07763, EC 1.1.1.100). Catalysed by 3-oxoacyl-[acyl-carrier protein] reductase: h16_A0743, h16_A0849, h16_A0931, h16_A1287, h16_A2473, fabG, h16_A3164, h16_B0101, h16_B0361, h16_B0385, h16_B1834, h16_B2510.
* (3R)-3-Hydroxyoctadecanoyl-[acyl-carrier protein] => (2E)-Octadecenoyl-[acp]. (3R)-3-Hydroxyoctadecanoyl-[acyl-carrier protein] <=> (2E)-Octadecenoyl-[acp] + H2O (R07764, EC 2.3.1.-, 4.2.1.-). Catalysed by 3-hydroxyacyl-[acyl-carrier-protein] dehydratase: h16_A2044.
* (2E)-Octadecenoyl-[acp] => Octadecanoyl-[acyl-carrier protein]. (2E)-Octadecenoyl-[acp] + NADH + H+ <=> Octadecanoyl-[acyl-carrier protein] + NAD+ (R07765, EC 1.3.1.9). Catalysed by enoyl-[acyl-carrier protein] reductase I: fabI1, fabI2.
* Links Stearoyl-CoA and Oleoyl-CoA. Stearoyl-CoA + 2 Ferrocytochrome b5 + Oxygen + 2 H+ <=> Oleoyl-CoA + 2 Ferricytochrome b5 + 2 H2O (R02222, EC 1.14.19.1). Catalysed by stearoyl-CoA desaturase (Delta-9 desaturase): h16_A3039 (H16_A3039).

This pathway is Fatty acid metabolism - Cupriavidus necator H16.
KEGG pathway reh01212
Class: Pathway map

## Modules complete in this genome
* beta-Oxidation, acyl-CoA synthesis (M00086)
* Fatty acid biosynthesis, initiation (M00082)
* Fatty acid biosynthesis, elongation (M00083)
* beta-Oxidation (M00087)
